One subsystem of Populus_trichocarpa_SEED_model (dengxiao01/model_contorl), a genome-scale metabolic model of Populus trichocarpa: 18 reactions and 32 genes.
The model file names no subsystems; reactions are grouped by the subsystem or pathway that their identifiers have in BiGG, VMH, KEGG or MetaCyc, so a group may be only a fragment of its pathway.

1. Chorismate pyruvatemutase, EC 5.4.99.5
   Chorismate => Prephenate  (cytosol_0)
   Genes: Potri.T174200.1

2. Phosphoenolpyruvate D erythrose 4 phosphate C 1 carboxyvinyltransferase phosphate hydrolysing 2 carboxy 2 oxoethyl forming d0, EC 2.5.1.54, 4.1.2.15
   H2O + Phosphoenolpyruvate + D-Erythrose4-phosphate => Phosphate + DAHP  (stroma_0)
   Genes: Potri.002G099200.1 or Potri.001G150500.1 or Potri.005G162800.1 or Potri.007G095700.1 or Potri.005G073300.1

3. 2 Dehydro 3 deoxy D arabino heptonate 7 phosphate phosphate lyase cyclyzing d0, EC 4.2.3.4
   DAHP => Phosphate + 5-Dehydroquinate  (stroma_0)
   Genes: Potri.005G110900.1

4. 3-Dehydroquinate hydro-lyase, EC 4.2.1.10
   5-Dehydroquinate => H2O + 3-Dehydroshikimate  (stroma_0)
   Genes: Potri.010G019000.1 or Potri.010G020600.1

5. Shikimate NADP plus 3 oxidoreductase d0, EC 1.1.1.25, 1.1.1.282
   NADP + Shikimate <=> NADPH + H+ + 3-Dehydroshikimate  (stroma_0)
   Genes: Potri.010G019000.1 or Potri.010G020600.1

6. ATP:shikimate 3-phosphotransferase, EC 2.7.1.71
   ATP + Shikimate => ADP + H+ + 3-phosphoshikimate  (stroma_0)
   Genes: unknown gene

7. Phosphoenolpyruvate 3 phosphoshikimate 5 O 1 carboxyvinyl transferase d0, EC 2.5.1.19
   Phosphoenolpyruvate + 3-phosphoshikimate <=> Phosphate + 5-O--1-Carboxyvinyl-3-phosphoshikimate  (stroma_0)
   Genes: Potri.014G068300.1 or Potri.002G146400.1

8. 5 O 1 Carboxyvinyl 3 phosphoshikimate phosphate lyase chorismate forming d0, EC 4.2.3.5
   5-O--1-Carboxyvinyl-3-phosphoshikimate => Phosphate + Chorismate  (stroma_0)
   Genes: Potri.010G221600.1 or Potri.008G040700.1

9. Chorismate pyruvatemutase, EC 5.4.99.5
   Chorismate => Prephenate  (stroma_0)
   Genes: Potri.T174200.1

10. glutamate prephenate aminotransferase d0, EC 2.6.1.79
   L-Glutamate + Prephenate <=> 2-Oxoglutarate + Pretyrosine  (stroma_0)
   Genes: Potri.005G079200.1 or Potri.007G088400.1 or Potri.T079800.1

11. L-Arogenate hydro-lyase (decarboxylating), EC 4.2.1.51, 4.2.1.91
   H+ + Pretyrosine => H2O + CO2 + L-Phenylalanine  (stroma_0)
   Genes: (Potri.004G188100.1 or Potri.008G195500.1 or Potri.009G148800.1 or Potri.004G013400.1 or Potri.011G004700.1) or (Potri.004G188100.1 or Potri.008G195500.1 or Potri.009G148800.1 or Potri.004G013400.1 or Potri.011G004700.1)

12. arogenic dehydrogenase ambiguous d0, EC 1.3.1.78, 1.3.1.79
   NADP + Pretyrosine => NADPH + CO2 + L-Tyrosine  (stroma_0)
   Genes: Potri.006G062600.1 or Potri.001G201100.1

13. anthranilate synthetase d0, EC 4.1.3.27
   L-Glutamine + Chorismate => Pyruvate + L-Glutamate + H+ + Anthranilate  (stroma_0)
   Genes: Potri.010G102200.1 or (Potri.010G190600.1 or Potri.009G044300.1)

14. N 5 Phospho D ribosylanthranilate pyrophosphate phosphoribosyl transferase d0, EC 2.4.2.18
   Anthranilate + PRPP => PPi + H+ + N-5-phosphoribosyl-anthranilate  (stroma_0)
   Genes: Potri.012G082700.1

15. PRA isomerase d0, EC 5.3.1.24
   N-5-phosphoribosyl-anthranilate <=> 1-(2-carboxyphenylamino)-1-deoxyribulose 5-phosphate  (stroma_0)
   Genes: Potri.008G069500.1

16. 1 2 Carboxyphenylamino 1 deoxy D ribulose 5 phosphate carboxy lyasecyclizing d0, EC 4.1.1.48
   H+ + 1-(2-carboxyphenylamino)-1-deoxyribulose 5-phosphate => H2O + CO2 + Indoleglycerol phosphate  (stroma_0)
   Genes: Potri.014G169100.1

17. tryptophan synthase alpha d0, EC 4.1.2.8, 4.2.1.20
   Indoleglycerol phosphate <=> Glyceraldehyde3-phosphate + indol  (stroma_0)
   Genes: Potri.002G045700.1 or Potri.005G217700.1

18. L serine hydro lyase adding indole L tryptophan forming d0, EC 4.2.1.122, 4.2.1.20
   L-Serine + indol <=> H2O + L-Tryptophan  (stroma_0)
   Genes: Potri.001G420300.1

Subsystem: Phenylalanine, tyrosine and tryptophan biosynthesis